Valine, leucine and isoleucine biosynthesis - Escherichia coli W
KEGG pathway elw00290
Organism: Escherichia coli W (Prokaryotes > Bacteria > Enterobacteria > Escherichia)
Derived from the reference map by orthology, which does not show that the pathway is active here.
Class: Metabolism > Amino acid metabolism

Valine/isoleucine biosynthesis, pyruvate => valine / 2-oxobutanoate => isoleucine (module M00019, complete in this genome)
(1) Pyruvate => (S)-2-Acetolactate. (S)-2-Acetolactate + CO2 <=> 2 Pyruvate (R00226, EC 2.2.1.6). Catalysed by acetolactate synthase I/II/III large subunit: ilvI (ECW_m0077), ilvG (ECW_m4067), ilvB (ECW_m3969); acetolactate synthase I/III small subunit: ilvH (ECW_m0078), ilvN (ECW_m3968); acetolactate synthase II small subunit: ilvM (ECW_m4068).
(2) (S)-2-Acetolactate <=> 3-Hydroxy-3-methyl-2-oxobutanoic acid (R05071, EC 1.1.1.86). Catalysed by ketol-acid reductoisomerase: ilvC (ECW_m4073).
(3) 3-Hydroxy-3-methyl-2-oxobutanoic acid <=> (R)-2,3-Dihydroxy-3-methylbutanoate. (R)-2,3-Dihydroxy-3-methylbutanoate + NADP+ <=> 3-Hydroxy-3-methyl-2-oxobutanoic acid + NADPH + H+ (R04440, EC 1.1.1.86). Catalysed by ketol-acid reductoisomerase: ilvC.
* Alternative to steps 2-3: (S)-2-Acetolactate => (R)-2,3-Dihydroxy-3-methylbutanoate. (R)-2,3-Dihydroxy-3-methylbutanoate + NADP+ <=> (S)-2-Acetolactate + NADPH + H+ (R04439, EC 1.1.1.86). Catalysed by ketol-acid reductoisomerase: ilvC.
(4) (R)-2,3-Dihydroxy-3-methylbutanoate => 3-Methyl-2-oxobutanoic acid. (R)-2,3-Dihydroxy-3-methylbutanoate <=> 3-Methyl-2-oxobutanoic acid + H2O (R04441, EC 4.2.1.9). Catalysed by dihydroxy-acid dehydratase: ilvD (ECW_m4070).
(5) 3-Methyl-2-oxobutanoic acid => L-Valine. L-Valine + 2-Oxoglutarate <=> 3-Methyl-2-oxobutanoic acid + L-Glutamate (R01214, EC 2.6.1.42). Catalysed by branched-chain amino acid aminotransferase: ilvE (ECW_m4069).
(6) New starting compound: 2-Oxobutanoate => (S)-2-Aceto-2-hydroxybutanoate. Pyruvate + 2-Oxobutanoate <=> (S)-2-Aceto-2-hydroxybutanoate + CO2 (R08648, EC 2.2.1.6). Catalysed by acetolactate synthase I/II/III large subunit: ilvI, ilvG, ilvB; acetolactate synthase I/III small subunit: ilvH, ilvN; acetolactate synthase II small subunit: ilvM.
(7) (S)-2-Aceto-2-hydroxybutanoate <=> (R)-3-Hydroxy-3-methyl-2-oxopentanoate (R05069, EC 1.1.1.86). Catalysed by ketol-acid reductoisomerase: ilvC.
(8) (R)-3-Hydroxy-3-methyl-2-oxopentanoate <=> (R)-2,3-Dihydroxy-3-methylpentanoate. (R)-2,3-Dihydroxy-3-methylpentanoate + NADP+ <=> (R)-3-Hydroxy-3-methyl-2-oxopentanoate + NADPH + H+ (R05068, EC 1.1.1.86). Catalysed by ketol-acid reductoisomerase: ilvC.
(9) (R)-2,3-Dihydroxy-3-methylpentanoate => (S)-3-Methyl-2-oxopentanoic acid. (R)-2,3-Dihydroxy-3-methylpentanoate <=> (S)-3-Methyl-2-oxopentanoic acid + H2O (R05070, EC 4.2.1.9). Catalysed by dihydroxy-acid dehydratase: ilvD.
(10) (S)-3-Methyl-2-oxopentanoic acid => L-Isoleucine. L-Isoleucine + 2-Oxoglutarate <=> (S)-3-Methyl-2-oxopentanoic acid + L-Glutamate (R02199, EC 2.6.1.42). Catalysed by branched-chain amino acid aminotransferase: ilvE.

Leucine biosynthesis, 2-oxoisovalerate => 2-oxoisocaproate (module M00432, complete in this genome)
(1) 3-Methyl-2-oxobutanoic acid + Acetyl-CoA => alpha-Isopropylmalate. alpha-Isopropylmalate + CoA <=> Acetyl-CoA + 3-Methyl-2-oxobutanoic acid + H2O (R01213, EC 2.3.3.13). Catalysed by 2-isopropylmalate synthase: leuA (ECW_m0074).
(2) alpha-Isopropylmalate <=> (2R,3S)-3-Isopropylmalate. alpha-Isopropylmalate <=> 2-Isopropylmaleate + H2O (R03968, EC 4.2.1.33). Catalysed by 3-isopropylmalate/(R)-2-methylmalate dehydratase large subunit: leuC (ECW_m0072); 3-isopropylmalate/(R)-2-methylmalate dehydratase small subunit: leuD (ECW_m0071). Then: (2R,3S)-3-Isopropylmalate <=> 2-Isopropylmaleate + H2O (R04001, EC 4.2.1.33). Catalysed by 3-isopropylmalate/(R)-2-methylmalate dehydratase large subunit: leuC; 3-isopropylmalate/(R)-2-methylmalate dehydratase small subunit: leuD.
(3) (2R,3S)-3-Isopropylmalate => 4-Methyl-2-oxopentanoate. (2R,3S)-3-Isopropylmalate + NAD+ <=> (2S)-2-Isopropyl-3-oxosuccinate + NADH + H+ (R04426, EC 1.1.1.85). Catalysed by 3-isopropylmalate dehydrogenase: leuB (ECW_m0073). Then: 4-Methyl-2-oxopentanoate + CO2 <=> (2S)-2-Isopropyl-3-oxosuccinate (R01652). Non-enzymatic.

Isoleucine biosynthesis, pyruvate => 2-oxobutanoate (module M00535, partly present)
(1) Pyruvate => (R)-2-Methylmalate. Reaction R07399. No gene is listed for this step.
(2) (R)-2-Methylmalate => 2-Methylmaleate. (R)-2-Methylmalate <=> 2-Methylmaleate + H2O (R03896, EC 4.2.1.35). Catalysed by 3-isopropylmalate/(R)-2-methylmalate dehydratase large subunit: leuC; 3-isopropylmalate/(R)-2-methylmalate dehydratase small subunit: leuD.
(3) 2-Methylmaleate => D-erythro-3-Methylmalate. 2-Methylmaleate + H2O <=> D-erythro-3-Methylmalate (R03898, EC 4.2.1.35). Catalysed by 3-isopropylmalate/(R)-2-methylmalate dehydratase large subunit: leuC; 3-isopropylmalate/(R)-2-methylmalate dehydratase small subunit: leuD.
(4) D-erythro-3-Methylmalate => 2-Oxobutanoate. 2-Oxobutanoate + CO2 + NADH + H+ <=> D-erythro-3-Methylmalate + NAD+ (R00994, EC 1.1.1.85). Catalysed by 3-isopropylmalate dehydrogenase: leuB.

Further reactions
* L-Threonine => 2-Oxobutanoate. L-Threonine <=> 2-Oxobutanoate + Ammonia (R00996, EC 4.3.1.19). Catalysed by threonine dehydratase: ilvA (ECW_m4071), tdcB (ECW_m3386).
* 3-Methyl-2-oxobutanoic acid <=> L-Valine. L-Valine + Pyruvate <=> 3-Methyl-2-oxobutanoic acid + L-Alanine (R01215, EC 2.6.1.66). Catalysed by valine--pyruvate aminotransferase: avtA (ECW_m3846); alanine-synthesizing transaminase: yfbQ (ECW_m2479).
* L-Leucine <=> 4-Methyl-2-oxopentanoate. L-Leucine + 2-Oxoglutarate <=> 4-Methyl-2-oxopentanoate + L-Glutamate (R01090, EC 2.6.1.42). Catalysed by branched-chain amino acid aminotransferase: ilvE.

Modules complete in this genome
* Valine/isoleucine biosynthesis, pyruvate => valine / 2-oxobutanoate => isoleucine (M00019)
* Isoleucine biosynthesis, threonine => 2-oxobutanoate => isoleucine (M00570)
* Leucine biosynthesis, 2-oxoisovalerate => 2-oxoisocaproate (M00432)
